A KEGG organism pathway
Organism: Treponema pallidum subsp. pallidum DAL-1 (Prokaryotes > Bacteria > Spirochaetota > Treponema)
The steps and any description are KEGG's general ones. This genome's genes are matched to them by orthology.

## Reactions
* Pyruvate <=> Acetyl-CoA. 2 Reduced ferredoxin + Acetyl-CoA + CO2 + 2 H+ <=> 2 Oxidized ferredoxin + Pyruvate + CoA (R01196, EC 1.2.7.1). Catalysed by pyruvate-ferredoxin/flavodoxin oxidoreductase: TPADAL_0939.
* Oxaloacetate => Phosphoenolpyruvate. GTP + Oxaloacetate <=> GDP + Phosphoenolpyruvate + CO2 (R00431, EC 4.1.1.32). Catalysed by phosphoenolpyruvate carboxykinase (GTP): pckG (TPADAL_0122).
* Oxaloacetate => Phosphoenolpyruvate. ITP + Oxaloacetate <=> IDP + Phosphoenolpyruvate + CO2 (R00726, EC 4.1.1.32). Catalysed by phosphoenolpyruvate carboxykinase (GTP): pckG.

Name of this pathway: Citrate cycle (TCA cycle) - Treponema pallidum subsp. pallidum DAL-1
KEGG pathway tpu00020
Class: Metabolism > Carbohydrate metabolism

The citrate cycle (TCA cycle, Krebs cycle) is an important aerobic pathway for the final steps of the oxidation of carbohydrates and fatty acids. The cycle starts with acetyl-CoA, the activated form of acetate, derived from glycolysis and pyruvate oxidation for carbohydrates and from beta oxidation of fatty acids. The two-carbon acetyl group in acetyl-CoA is transferred to the four-carbon compound of oxaloacetate to form the six-carbon compound of citrate. In a series of reactions two carbons in citrate are oxidized to CO2 and the reaction pathway supplies NADH for use in the oxidative phosphorylation and other metabolic processes. The pathway also supplies important precursor metabolites including 2-oxoglutarate. At the end of the cycle the remaining four-carbon part is transformed back to oxaloacetate. According to the genome sequence data, many organisms seem to lack genes for the full cycle, but contain genes for specific segments.

## Modules complete in this genome
* Pyruvate oxidation, pyruvate => acetyl-CoA (M00307)
